Holdemania_0 (cgj-tang/MAMBO_MCMC_run): D-Glutamine and D-glutamate metabolism
Organism: an organism or community that the file does not name
3 reactions and 3 genes.
The model file names no subsystems; reactions are grouped by the subsystem or pathway that their identifiers have in BiGG, VMH, KEGG or MetaCyc, so a group may be only a fragment of its pathway.

1. L-Glutamate racemase, EC 5.1.1.3
   L-Glutamate <-> D-Glutamate  (cytosol_0)
   Genes: kb|g.2177.peg.942

2. UDP-N-acetylmuramoyl-L-alanine:D-glutamate ligase(ADP-forming), EC 6.3.2.9
   ATP + D-Glutamate + UDP-N-acetylmuramoyl-L-alanine -> ADP + Phosphate + H+ + UDP-N-acetylmuramoyl-L-alanyl-D-glutamate  (cytosol_0)
   Genes: kb|g.2177.peg.403

3. UDP-N-acetylmuramate:L-alanine ligase (ADP-forming), EC 6.3.2.8
   ATP + L-Alanine + UDP-MurNAc -> ADP + Phosphate + H+ + UDP-N-acetylmuramoyl-L-alanine  (cytosol_0)
   Genes: kb|g.2177.peg.2685

Genes: kb|g.2177.peg.942, kb|g.2177.peg.2685, kb|g.2177.peg.403